De Novo Triacylglycerol Biosynthesis TG(20:0/i-16:0/i-15:0) (SMP0034206, PW035108)

Organism: Homo sapiens
Category: Metabolic

Description:
A triglyceride (TG, triacylglycerol, TAG, or triacylglyceride) is an ester derived from glycerol and three fatty acids. Triglycerides are the main constituents of body fat in humans and other animals, as well as vegetable fat. They are also present in the blood to enable the bidirectional transference of adipose fat and blood glucose from the liver, and are a major component of human skin oils. (Wikipedia) De novo biosynthesis of triglycerides is also known as the phosphatidic acid pathway, and it is mainly associated with the liver and adipose tissue. All membrane-localized enzymes are coloured dark green in the image. First, dihydroxyacetone phosphate (or glycerone phosphate) from glycolysis is used by the cytosolic enzyme glycerol-3-phosphate dehydrogenase [NAD(+)] to synthesize sn-glycerol 3-phosphate. Second, the mitochondrial outer membrane enzyme glycerol-3-phosphate acyltransferase esterifies an acyl-group to the sn-1 position of sn-glycerol 3-phosphate to form 1-acyl-sn-glycerol 3-phosphate (lysophosphatidic acid or LPA). The next three steps are localized to the endoplasmic reticulum membrane. The enzyme 1-acyl-sn-glycerol-3-phosphate acyltransferase converts LPA into phosphatidic acid (1,2-diacyl-sn-glycerol 3-phosphate) by esterifying an acyl-group to the sn-2 position of the glycerol backbone. Next, magnesium-dependent phosphatidate phosphatase catalyzes the conversion of phosphatidic acid into diacylglycerol. Last, the enzyme diacylglycerol O-acyltransferase synthesizes triacylglycerol from diacylglycerol and a fatty acyl-CoA.

Proteins:
Glycerol-3-phosphate acyltransferase 1, mitochondrial (GPAM, Q9HCL2); Glycerol-3-phosphate dehydrogenase [NAD(+)], cytoplasmic (GPD1, P21695); 1-acyl-sn-glycerol-3-phosphate acyltransferase alpha (AGPAT1, Q99943); Diacylglycerol O-acyltransferase 1 (DGAT1, O75907); Phosphatidate phosphatase LPIN1 (LPIN1, Q14693)

Metabolites:
Coenzyme A; DG(20:0/i-16:0/0:0); Dihydroxyacetone phosphate; Eicosanoyl-CoA; Glycerol 3-phosphate; Hydrogen Ion; Isohexadecanoyl-CoA; Isopentadecanoyl-CoA; LPA(20:0/0:0); NAD; NADH; PA(20:0/i-16:0); Phosphate; TG(20:0/i-16:0/i-15:0); Water

Steps:
1. NADH + Dihydroxyacetone phosphate + Hydrogen Ion => NAD + Glycerol 3-phosphate; catalysed by Glycerol-3-phosphate dehydrogenase [NAD(+)], cytoplasmic (GPD1)
2. Eicosanoyl-CoA + Glycerol 3-phosphate => Coenzyme A + LPA(20:0/0:0); catalysed by Glycerol-3-phosphate acyltransferase 1, mitochondrial (GPAM)
3. LPA(20:0/0:0) + Isohexadecanoyl-CoA => Coenzyme A + PA(20:0/i-16:0); catalysed by 1-acyl-sn-glycerol-3-phosphate acyltransferase alpha (AGPAT1)
4. PA(20:0/i-16:0) + Water => DG(20:0/i-16:0/0:0) + Phosphate; catalysed by Phosphatidate phosphatase LPIN1 (LPIN1)
5. Isopentadecanoyl-CoA + DG(20:0/i-16:0/0:0) => Coenzyme A + TG(20:0/i-16:0/i-15:0); catalysed by Diacylglycerol O-acyltransferase 1 (DGAT1)

Linked pathways:
Glycolysis via Dihydroxyacetone phosphate

References:
PMID 18238778, PMID 21873652, PMID 16214399, PMID 8944226, PMID 24549054, PMID 7772607, PMID 14702039, PMID 17974005